One subsystem of KBase model GCF_000568815.1, a genome-scale metabolic model of Sulfurospirillum multivorans DSM 12446: 8 reactions and 6 genes.
The model file names no subsystems; reactions are grouped by the subsystem or pathway that their identifiers have in BiGG, VMH, KEGG or MetaCyc, so a group may be only a fragment of its pathway.

- 1-deoxy-D-xylulose5-phosphate + 3-Amino-2-oxopropyl phosphate → 2 H2O + Phosphate + H+ + Pyridoxine phosphate in the cytosol. pyridoxine 5'-phosphate synthase (EC 2.6.99.2), encoded by SMUL_RS08130.
- O2 + Pyridoxine phosphate → Pyridoxal phosphate + H2O2 in the cytosol. Pyridoxine 5-phosphate:oxygen oxidoreductase (deaminating) (EC 1.4.3.5), encoded by SMUL_RS06310.
- H2O + NAD + D-Erythrose4-phosphate → NADH + 2 H+ + 4-Phosphoerythronate in the cytosol. D-erythrose 4-phosphate:NAD+ oxidoreductase (EC 1.2.1.72), encoded by SMUL_RS02890.
- H2O + O2 + Pyridoxamine phosphate → NH3 + Pyridoxal phosphate + H2O2 in the cytosol. Pyridoxamine-5'-phosphate:oxygen oxidoreductase (deaminating) (EC 1.4.3.5), encoded by SMUL_RS06310.
- NAD + 4-(Phosphonooxy)-threonine ⇌ NADH + H+ + 2-Amino-3-oxo-4-phosphonooxybutyrate in the cytosol. NAD-dependent threonine 4-phosphate dehydrogenase (EC 1.1.1.262), encoded by SMUL_RS08125.
- H2O + 4-(Phosphonooxy)-threonine → Phosphate + 4-Hydroxy-L-threonine in the cytosol. O-Phospho-4-hydroxy-L-threonine phospho-lyase (adding water) (EC 4.2.3.1), encoded by SMUL_RS09615.
- 2-Oxoglutarate + 4-(Phosphonooxy)-threonine ⇌ L-Glutamate + 2-Oxo-3-hydroxy-4-phosphobutanoate in the cytosol. O-Phospho-4-hydroxy-L-threonine:2-oxoglutarate aminotransferase (EC 2.6.1.52), encoded by SMUL_RS13275.
- L-Glutamine + Glyceraldehyde3-phosphate + D-Ribulose5-phosphate → 3 H2O + Phosphate + Pyridoxal phosphate + L-Glutamate + H+ in the cytosol. Pyridoxal 5-phosphate synthase, no gene assigned.

Genes: SMUL_RS08130, SMUL_RS02890, SMUL_RS06310, SMUL_RS08125, SMUL_RS09615, SMUL_RS13275

Subsystem: Vitamin B6 metabolism